One subsystem of 1262957.0 (lanl/friendlyNets), a genome-scale metabolic model of Ruminococcus sp. CAG:382: 8 reactions and 7 genes.
The model file names no subsystems; reactions are grouped by the subsystem or pathway that their identifiers have in BiGG, VMH, KEGG or MetaCyc, so a group may be only a fragment of its pathway.

1. Prephenate:NAD+ oxidoreductase(decarboxylating), EC 1.3.1.12
   Prephenate + NAD → p-hydroxyphenylpyruvate + NADH + CO2  (cytosol)
   Genes: CDD01714.1 or CDD01712.1

2. Prephenate:NADP+ oxidoreductase(decarboxylating), EC 1.3.1.13
   NADP + Prephenate → NADPH + CO2 + p-hydroxyphenylpyruvate  (cytosol)
   Genes: CDD01714.1

3. Shikimate:NADP+ 3-oxidoreductase, EC 1.1.1.25, 1.1.1.282
   Shikimate + NADP ⇌ 3-Dehydroshikimate + NADPH + H+  (cytosol)
   Genes: CDD01708.1

4. Phosphoenolpyruvate:3-phosphoshikimate 5-O-(1-carboxyvinyl)-transferase, EC 2.5.1.19
   3-phosphoshikimate + Phosphoenolpyruvate ⇌ Phosphate + 5-O--1-Carboxyvinyl-3-phosphoshikimate  (cytosol)
   Genes: CDD01712.1

5. 5-O-(1-Carboxyvinyl)-3-phosphoshikimate phosphate-lyase (chorismate-forming), EC 4.2.3.5
   5-O--1-Carboxyvinyl-3-phosphoshikimate → Chorismate + Phosphate  (cytosol)
   Genes: CDD01706.1

6. Phosphoenolpyruvate:D-erythrose-4-phosphate C-(1-carboxyvinyl)transferase (phosphate hydrolysing, 2-carboxy-2-oxoethyl-forming), EC 2.5.1.54, 4.1.2.15
   H2O + Phosphoenolpyruvate + D-Erythrose4-phosphate → Phosphate + DAHP  (cytosol)
   Genes: CDD01716.1

7. 2-Dehydro-3-deoxy-D-arabino-heptonate 7-phosphate phosphate-lyase (cyclyzing), EC 4.2.3.4
   DAHP → 5-Dehydroquinate + Phosphate  (cytosol)
   Genes: CDD01705.1

8. 3-Dehydroquinate hydro-lyase, EC 4.2.1.10
   5-Dehydroquinate → H2O + 3-Dehydroshikimate  (cytosol)
   Genes: CDD01710.1

Genes: CDD01714.1, CDD01712.1, CDD01705.1, CDD01708.1, CDD01706.1, CDD01710.1, CDD01716.1

Subsystem: Phenylalanine, tyrosine and tryptophan biosynthesis